Path2Models BMID000000141263: Glycine, serine and threonine metabolism
Organism: Yersinia pestis (strain D182038)
33 reactions and 34 genes.
The model assigns no subsystems; reactions are grouped by the KEGG pathway of their KEGG reaction, so a group may be only a fragment of its pathway. Arrows are two-way because the pipeline did not curate directions.

- ATP + L-aspartate(1-) <-> 4-phosphonato-L-aspartic acid(2-) + ADP in the intracellular. ATP:L-aspartate 4-phosphotransferase (EC 2.7.2.4), encoded by YPD8_0102 or YPD8_0399 or YPD8_3270.
- H(+) + 4-phosphonato-L-aspartic acid(2-) + NADPH <-> L-aspartate 4-semialdehyde + NADP(+) + phosphate in the intracellular. L-Aspartate-4-semialdehyde:NADP+ oxidoreductase (phosphorylating) (EC 1.2.1.11), encoded by YPD8_3476.
- H(+) + NADH(2-) + L-aspartate 4-semialdehyde <-> L-homoserine zwitterion + NAD(+) in the intracellular. L-Homoserine:NAD+ oxidoreductase (EC 1.1.1.3), encoded by YPD8_0102 or YPD8_0399.
- H(+) + O-phosphonato-L-homoserine(2-) + ADP <-> ATP + L-homoserine zwitterion in the intracellular. ATP:L-homoserine O-phosphotransferase (EC 2.7.1.39), encoded by YPD8_0400.
- H(+) + L-aspartate 4-semialdehyde + NADPH <-> L-homoserine zwitterion + NADP(+) in the intracellular. L-homoserine:NADP+ oxidoreductase (EC 1.1.1.3), encoded by YPD8_0102 or YPD8_0399.
- H2O + betaine aldehyde + NADP(+) <-> 2 H(+) + betaine + NADPH in the intracellular. p-Cumic alcohol:NADP+ oxidoreductase (EC 1.2.1.8), encoded by YPD8_1112.
- H2O + betaine aldehyde + NAD(+) <-> 2 H(+) + NADH(2-) + betaine in the intracellular. p-cumic alcohol:NAD+ oxidoreductase (EC 1.2.1.3, 1.2.1.8), encoded by YPD8_1112.
- homocysteine zwitterion + betaine <-> N,N-dimethylglycine zwitterion + L-methionine zwitterion in the intracellular. Trimethylaminoacetate:L-homosysteine S-methyltransferase (EC 2.1.1.5), encoded by YPD8_3274 or YPD8_3337.
- H(+) + NADH(2-) + 3-phospho-hydroxypyruvate <-> 3-phospho-D-glycerate + NAD(+) in the intracellular. 3-Phospho-D-glycerate:NAD+ 2-oxidoreductase (EC 1.1.1.95), encoded by YPD8_0762 or YPD8_1007.
- 3-phospho-D-glycerate <-> 2-phospho-D-glycerate in the intracellular. 2-Phospho-D-glycerate 2,3-phosphomutase (EC 5.4.2.1, 5.4.2.4), encoded by YPD8_0062 or YPD8_0395 or YPD8_1141.
- H(+) + 3-phospho-D-glycerate + ADP <-> D-glycerate + ATP in the intracellular. ATP:(R)-glycerate 3-phosphotransferase (EC 2.7.1.31), encoded by YPD8_3505.
- H(+) + NADH(2-) + 3-hydroxypyruvate <-> D-glycerate + NAD(+) in the intracellular. D-Glycerate:NAD+ 2-oxidoreductase (EC 1.1.1.26, 1.1.1.29, 1.1.1.79, 1.1.1.81), encoded by YPD8_2170.
- H(+) + 3-hydroxypyruvate + NADPH <-> D-glycerate + NADP(+) in the intracellular. D-Glycerate:NADP+ 2-oxidoreductase (EC 1.1.1.79, 1.1.1.81, 1.1.1.92), encoded by YPD8_2170.
- H(+) + betaine aldehyde + NADPH <-> NADP(+) + choline in the intracellular. R08558 (EC 1.1.1.-, 1.1.1.1), encoded by YPD8_1113.
- choline + an oxidized electron acceptor <-> AH2 + betaine aldehyde in the intracellular. choline:acceptor 1-oxidoreductase (EC 1.1.99.1), encoded by YPD8_1113.
- H(+) + NADH(2-) + betaine aldehyde <-> NAD(+) + choline in the intracellular. R08557 (EC 1.1.1.-, 1.1.1.1, 1.1.99.1), encoded by YPD8_1113.
- 2 H(+) + NADH(2-) + L-2-amino-3-oxobutanoate <-> L-threonine zwitterion + NAD(+) in the intracellular. L-threonine:NAD+ oxidoreductase (EC 1.1.1.103), encoded by YPD8_0058.
- H(+) + NADH(2-) + lipoylprotein <-> dihydrolipoylprotein + NAD(+) in the intracellular. dihydrolipoylprotein:NAD+ oxidoreductase (EC 1.8.1.4), encoded by YPD8_3001 or YPD8_3453.
- NH4(+) + dihydrolipoylprotein + (6R)-5,10-methylenetetrahydrofolate <-> (6S)-5,6,7,8-tetrahydrofolate + S(8)-aminomethyldihydrolipoylprotein in the intracellular. S-aminomethyldihydrolipoylprotein:(6S)-tetrahydrofolate aminomethyltransferase (ammonia-forming) (EC 2.1.2.10), encoded by YPD8_0769 or YPD8_2404.
- CO(2) + S(8)-aminomethyldihydrolipoylprotein <-> glycine + lipoylprotein in the intracellular. glycine:lipoylprotein oxidoreductase (decarboxylating and acceptor-aminomethylating) (EC 1.4.4.2), encoded by YPD8_0771.
- glycine + acetaldehyde <-> L-allothreonine zwitterion in the intracellular. L-Allothreonine acetaldehyde-lyase (EC 4.1.2.48, 4.1.2.49, 4.1.2.5), encoded by YPD8_0943.
- (6R)-5,10-methylenetetrahydrofolate + H2O + glycine <-> L-serine + (6S)-5,6,7,8-tetrahydrofolate in the intracellular. 5,10-Methylenetetrahydrofolate:glycine hydroxymethyltransferase (EC 2.1.2.1), encoded by YPD8_2404 or YPD8_0769.
- H2O + O-phospho-L-serine <-> L-serine + phosphate in the intracellular. O-phospho-L-serine phosphohydrolase (EC 3.1.3.2, 3.1.3.26, 3.1.3.3, 3.1.3.8), encoded by YPD8_0382.
- NH4(+) + pyruvate <-> L-serine in the intracellular. L-serine ammonia-lyase (EC 4.2.1.13, 4.3.1.15, 4.3.1.17, 4.3.1.19), encoded by YPD8_1985 or YPD8_3434 or YPD8_3607.
- H(+) + CMP + 3-sn-phosphatidyl-L-serine <-> a CDP-diacylglycerol + L-serine in the intracellular. CDP-diacylglycerol:L-serine 3-phosphatidyltransferase (EC 2.7.8.8), encoded by YPD8_2860.
- H2O + D-glyceraldehyde 3-phosphate + L-tryptophan zwitterion <-> L-serine + (1S,2R)-1-C-(indol-3-yl)glycerol 3-phosphate(2-) in the intracellular. L-serine hydro-lyase [adding 1-C-(indol-3-yl)glycerol 3-phosphate; L-tryptophan and glyceraldehyde-3-phosphate-forming] (EC 4.2.1.20), encoded by YPD8_1324 or YPD8_1325.
- L-serine + glyoxylate <-> glycine + 3-hydroxypyruvate in the intracellular. L-Serine:glyoxylate aminotransferase (EC 2.6.1.45), encoded by YPD8_2404.
- glycine + acetaldehyde <-> L-threonine zwitterion in the intracellular. L-threonine acetaldehyde-lyase (glycine-forming) (EC 4.1.2.48, 4.1.2.5), encoded by YPD8_0943.
- NH4(+) + 2-oxobutanoate <-> L-threonine zwitterion in the intracellular. L-threonine ammonia-lyase (2-oxobutanoate-forming) (EC 4.3.1.19), encoded by YPD8_3434 or YPD8_3607.
- O-phosphonato-L-homoserine(2-) + H2O <-> L-threonine zwitterion + phosphate in the intracellular. O-phospho-L-homoserine phosphate-lyase (adding water;L-threonine-forming) (EC 4.2.3.1, 4.2.99.2), encoded by YPD8_0401.
- H(+) + CoA + L-2-amino-3-oxobutanoate <-> acetyl-CoA(4-) + glycine in the intracellular. Acetyl-CoA:glycine C-acetyltransferase (EC 2.3.1.29, 2.3.1.37), encoded by YPD8_0057.
- 2-oxoglutarate + O-phospho-L-serine <-> 3-phospho-hydroxypyruvate + L-glutamate in the intracellular. 3-Phosphoserine:2-oxoglutarate aminotransferase (EC 2.6.1.52), encoded by YPD8_0913.
- H(+) + L-2,4-diazaniumylbutyrate <-> CO(2) + propane-1,3-diamine in the intracellular. L-2,4-diaminobutanoate carboxy-lyase (EC 4.1.1.86), encoded by YPD8_1588.

Genes: YPD8_0062, YPD8_0395, YPD8_1141, YPD8_1113, YPD8_1112, YPD8_3505, YPD8_0762, YPD8_1007, YPD8_0943, YPD8_0102, YPD8_0399, YPD8_3270, YPD8_0913, YPD8_0382, YPD8_2404, YPD8_0769, YPD8_3434, YPD8_3607, YPD8_0401, YPD8_0058, YPD8_0057, YPD8_3476, YPD8_1985, YPD8_0400, YPD8_0771, YPD8_2170, YPD8_3001, YPD8_3453, YPD8_2860, YPD8_1324, YPD8_1325, YPD8_1588, YPD8_3274, YPD8_3337